Nucleotide metabolism - Sphingomonas paucimobilis
KEGG pathway spau01232
Organism: Sphingomonas paucimobilis (Prokaryotes > Bacteria > Alphaproteobacteria > Sphingomonas)
Genes are placed on KEGG's reference pathway by orthology. The organism may not use every step.
Class: Pathway map

Deoxyribonucleotide biosynthesis, ADP/GDP/CDP/UDP => dATP/dGTP/dCTP/dUTP (module M00053, complete in this genome)
1. ADP => dADP. dADP + Thioredoxin disulfide + H2O <=> Thioredoxin + ADP (R02017, EC 1.17.4.1). Catalysed by ribonucleoside-diphosphate reductase alpha chain: DRN02_010220; ribonucleoside-diphosphate reductase beta chain: DRN02_010240.
2. dADP <=> dATP. ATP + dADP <=> ADP + dATP (R01137, EC 2.7.4.6). Catalysed by nucleoside-diphosphate kinase: DRN02_003545.
3. New starting compound: GDP => dGDP. dGDP + Thioredoxin disulfide + H2O <=> GDP + Thioredoxin (R02019, EC 1.17.4.1). Catalysed by ribonucleoside-diphosphate reductase alpha chain: DRN02_010220; ribonucleoside-diphosphate reductase beta chain: DRN02_010240.
4. dGDP <=> dGTP. ATP + dGDP <=> ADP + dGTP (R01857, EC 2.7.4.6). Catalysed by nucleoside-diphosphate kinase: DRN02_003545.
5. New starting compound: CDP => dCDP. dCDP + Thioredoxin disulfide + H2O <=> Thioredoxin + CDP (R02024, EC 1.17.4.1). Catalysed by ribonucleoside-diphosphate reductase alpha chain: DRN02_010220; ribonucleoside-diphosphate reductase beta chain: DRN02_010240.
6. dCDP <=> dCTP. ATP + dCDP <=> ADP + dCTP (R02326, EC 2.7.4.6). Catalysed by nucleoside-diphosphate kinase: DRN02_003545.
7. New starting compound: UDP <=> dUDP. dUDP + Thioredoxin disulfide + H2O <=> Thioredoxin + UDP (R02018, EC 1.17.4.1). Catalysed by ribonucleoside-diphosphate reductase alpha chain: DRN02_010220; ribonucleoside-diphosphate reductase beta chain: DRN02_010240.
8. dUDP <=> dUTP. ATP + dUDP <=> ADP + dUTP (R02331, EC 2.7.4.6). Catalysed by nucleoside-diphosphate kinase: DRN02_003545.

Pyrimidine deoxyribonucleotide biosynthesis, UDP => dTTP (module M00938, complete in this genome)
1. UDP <=> dUDP. Reaction R02018 (DRN02_010220, DRN02_010240), as in step 7 of module M00053.
2. dUDP <=> dUTP. Reaction R02331 (DRN02_003545), as in step 8 of module M00053.
3. dUTP => dUMP. dUTP + H2O <=> dUMP + Diphosphate (R02100, EC 3.6.1.23). Catalysed by dUTP diphosphatase: DRN02_018715.
4. dUMP => dTMP. dUMP + 5,10-Methylenetetrahydrofolate <=> Dihydrofolate + dTMP (R02101, EC 2.1.1.45). Catalysed by thymidylate synthase: DRN02_010445.
5. dTMP => dTDP. ATP + dTMP <=> ADP + dTDP (R02094, EC 2.7.4.9). Catalysed by dTMP kinase: DRN02_015960.
6. dTDP <=> dTTP. ATP + dTDP <=> ADP + dTTP (R02093, EC 2.7.4.6). Catalysed by nucleoside-diphosphate kinase: DRN02_003545.

Guanine ribonucleotide biosynthesis, IMP => GDP,GTP (module M00050, complete in this genome)
1. IMP => Xanthosine 5'-phosphate. IMP + NAD+ + H2O <=> Xanthosine 5'-phosphate + NADH + H+ (R01130, EC 1.1.1.205). Catalysed by IMP dehydrogenase: guaB (DRN02_003590).
2. Xanthosine 5'-phosphate => GMP. ATP + Xanthosine 5'-phosphate + Ammonia <=> AMP + Diphosphate + GMP (R01230, EC 6.3.5.2). Catalysed by GMP synthase (glutamine-hydrolysing): DRN02_004580, guaA (DRN02_017140). Alternatively: ATP + Xanthosine 5'-phosphate + L-Glutamine + H2O <=> AMP + Diphosphate + GMP + L-Glutamate (R01231, EC 6.3.5.2). Catalysed by GMP synthase (glutamine-hydrolysing): DRN02_004580, guaA.
3. GMP <=> GDP. ATP + GMP <=> ADP + GDP (R00332, EC 2.7.4.8). Catalysed by guanylate kinase: DRN02_008810.
4. GDP <=> GTP. ATP + GDP <=> ADP + GTP (R00330, EC 2.7.4.6). Catalysed by nucleoside-diphosphate kinase: DRN02_003545.

Pyrimidine ribonucleotide biosynthesis, UMP => UDP/UTP,CDP/CTP (module M00052, complete in this genome)
1. UMP <=> UDP. ATP + UMP <=> ADP + UDP (R00158, EC 2.7.4.22). Catalysed by uridylate kinase: DRN02_004870.
2. UDP <=> UTP. ATP + UDP <=> ADP + UTP (R00156, EC 2.7.4.6). Catalysed by nucleoside-diphosphate kinase: DRN02_003545.
3. UTP => CTP. ATP + UTP + Ammonia <=> ADP + Orthophosphate + CTP (R00571, EC 6.3.4.2). Catalysed by CTP synthase: DRN02_001910. Alternatively: ATP + UTP + L-Glutamine + H2O <=> ADP + Orthophosphate + CTP + L-Glutamate (R00573, EC 6.3.4.2). Catalysed by CTP synthase: DRN02_001910.
4. CTP <=> CDP. ATP + CDP <=> ADP + CTP (R00570, EC 2.7.4.6). Catalysed by nucleoside-diphosphate kinase: DRN02_003545.

Adenine ribonucleotide degradation, AMP => Urate (module M00958, complete in this genome)
1. AMP => IMP. Reaction R00181. No gene is listed for this step.
2. IMP => Inosine. IMP + H2O <=> Inosine + Orthophosphate (R01126, EC 3.1.3.5). Catalysed by 5'/3'-nucleotidase: surE (DRN02_001655).
3. From the substrate of step 1: AMP => Adenosine. AMP + H2O <=> Adenosine + Orthophosphate (R00183, EC 3.1.3.5). Catalysed by 5'/3'-nucleotidase: surE.
4. Adenosine => Inosine. Adenosine + H2O <=> Inosine + Ammonia (R01560, EC 3.5.4.4). Catalysed by purine-nucleoside/S-methyl-5'-thioadenosine phosphorylase / adenosine deaminase: pgeF (DRN02_011890).
5. Inosine <=> Hypoxanthine. Inosine + Orthophosphate <=> Hypoxanthine + alpha-D-Ribose 1-phosphate (R01863, EC 2.4.2.1). Catalysed by purine-nucleoside/S-methyl-5'-thioadenosine phosphorylase / adenosine deaminase: pgeF.
6. Hypoxanthine => Xanthine. Hypoxanthine + NAD+ + H2O <=> Xanthine + NADH + H+ (R01768, EC 1.17.1.4). Catalysed by xanthine dehydrogenase YagR molybdenum-binding subunit: DRN02_004740, DRN02_016185; xanthine dehydrogenase YagS FAD-binding subunit: DRN02_004735, DRN02_016190; xanthine dehydrogenase YagT iron-sulfur-binding subunit: DRN02_004730, DRN02_016195.
7. Xanthine => Urate. Xanthine + NAD+ + H2O <=> Urate + NADH + H+ (R02103, EC 1.17.1.4). Catalysed by xanthine dehydrogenase YagR molybdenum-binding subunit: DRN02_004740, DRN02_016185; xanthine dehydrogenase YagS FAD-binding subunit: DRN02_004735, DRN02_016190; xanthine dehydrogenase YagT iron-sulfur-binding subunit: DRN02_004730, DRN02_016195.

Adenine ribonucleotide biosynthesis, IMP => ADP,ATP (module M00049, complete in this genome)
1. IMP => N6-(1,2-Dicarboxyethyl)-AMP. GTP + IMP + L-Aspartate <=> GDP + Orthophosphate + N6-(1,2-Dicarboxyethyl)-AMP (R01135, EC 6.3.4.4). Catalysed by adenylosuccinate synthase: DRN02_009375.
2. N6-(1,2-Dicarboxyethyl)-AMP => AMP. N6-(1,2-Dicarboxyethyl)-AMP <=> Fumarate + AMP (R01083, EC 4.3.2.2). Catalysed by adenylosuccinate lyase: DRN02_008700.
3. AMP <=> ADP. ATP + AMP <=> 2 ADP (R00127, EC 2.7.4.3). Catalysed by adenylate kinase: DRN02_009010.
4. ADP <=> ATP. ATP + NDP <=> ADP + Nucleoside triphosphate (R00331, EC 2.7.4.6). Catalysed by nucleoside-diphosphate kinase: DRN02_003545.

Guanine ribonucleotide degradation, GMP => Urate (module M00959, partly present)
1. GMP => Guanosine. GMP + H2O <=> Guanosine + Orthophosphate (R01227, EC 3.1.3.5). Catalysed by 5'/3'-nucleotidase: surE.
2. Guanosine <=> Guanine. Guanosine + Orthophosphate <=> Guanine + alpha-D-Ribose 1-phosphate (R02147, EC 2.4.2.1). Catalysed by purine-nucleoside/S-methyl-5'-thioadenosine phosphorylase / adenosine deaminase: pgeF.
3. Guanine => Xanthine. Reaction R01676. No gene is listed for this step.
4. Xanthine => Urate. Reaction R02103 (DRN02_004740, DRN02_016185, DRN02_004735, DRN02_016190, DRN02_004730, DRN02_016195), as in step 7 of module M00958.

Further reactions
  AMP => Adenine. AMP + H2O <=> Adenine + D-Ribose 5-phosphate (R00182, EC 3.2.2.4). Catalysed by AMP nucleosidase: DRN02_005545.
  Adenine <=> AMP. AMP + Diphosphate <=> Adenine + 5-Phospho-alpha-D-ribose 1-diphosphate (R00190, EC 2.4.2.7). Catalysed by adenine phosphoribosyltransferase: DRN02_016580.
  dGTP => Deoxyguanosine. dGTP + H2O <=> Deoxyguanosine + Triphosphate (R01856, EC 3.1.5.1). Catalysed by dGTPase: DRN02_008035.
  dGMP => Deoxyguanosine. dGMP + H2O <=> Deoxyguanosine + Orthophosphate (R01968, EC 3.1.3.5). Catalysed by 5'/3'-nucleotidase: surE.
  dGMP <=> dGDP. ATP + dGMP <=> ADP + dGDP (R02090, EC 2.7.4.8). Catalysed by guanylate kinase: DRN02_008810.
  UMP => Uridine. UMP + H2O <=> Uridine + Orthophosphate (R00963, EC 3.1.3.5). Catalysed by 5'/3'-nucleotidase: surE.
  CMP => Cytidine. CMP + H2O <=> Cytidine + Orthophosphate (R00511, EC 3.1.3.5). Catalysed by 5'/3'-nucleotidase: surE.
  CMP <=> CDP. ATP + CMP <=> ADP + CDP (R00512, EC 2.7.4.25). Catalysed by CMP/dCMP kinase: DRN02_001265.
  Cytidine => Uridine. Cytidine + H2O <=> Uridine + Ammonia (R01878, EC 3.5.4.5). Catalysed by cytidine deaminase: DRN02_017285.
  dUMP => dUDP. ATP + dUMP <=> ADP + dUDP (R02098, EC 2.7.4.9). Catalysed by dTMP kinase: DRN02_015960.
  dUMP => Deoxyuridine. dUMP + H2O <=> Deoxyuridine + Orthophosphate (R02102, EC 3.1.3.5). Catalysed by 5'/3'-nucleotidase: surE.
  Deoxyuridine => dUMP. ATP + Deoxyuridine <=> ADP + dUMP (R02099, EC 2.7.1.21). Catalysed by thymidine kinase: DRN02_012270.
  dCMP => Deoxycytidine. dCMP + H2O <=> Deoxycytidine + Orthophosphate (R01664, EC 3.1.3.5). Catalysed by 5'/3'-nucleotidase: surE.
  dCMP <=> dCDP. ATP + dCMP <=> ADP + dCDP (R01665, EC 2.7.4.25). Catalysed by CMP/dCMP kinase: DRN02_001265.
  Deoxycytidine => Deoxyuridine. Deoxycytidine + H2O <=> Deoxyuridine + Ammonia (R02485, EC 3.5.4.5). Catalysed by cytidine deaminase: DRN02_017285.
  dCTP => dUTP. dCTP + H2O <=> dUTP + Ammonia (R02325, EC 3.5.4.13). Catalysed by dCTP deaminase: DRN02_017275.
  dTMP => Thymidine. dTMP + H2O <=> Thymidine + Orthophosphate (R01569, EC 3.1.3.5). Catalysed by 5'/3'-nucleotidase: surE.
  Thymidine => dTMP. ATP + Thymidine <=> ADP + dTMP (R01567, EC 2.7.1.21). Catalysed by thymidine kinase: DRN02_012270.
  dTTP => dTMP. dTTP + H2O <=> dTMP + Diphosphate (R11323, EC 3.6.1.9, 3.6.1.-). Catalysed by nucleoside triphosphate diphosphatase: DRN02_003415; nucleoside triphosphate pyrophosphatase: maf (DRN02_011595), DRN02_013535.
  Adenosine <=> Adenine. Adenosine + Orthophosphate <=> Adenine + alpha-D-Ribose 1-phosphate (R01561, EC 2.4.2.1). Catalysed by purine-nucleoside/S-methyl-5'-thioadenosine phosphorylase / adenosine deaminase: pgeF.
  Xanthosine 5'-phosphate => Xanthosine. Xanthosine 5'-phosphate + H2O <=> Xanthosine + Orthophosphate (R02719, EC 3.1.3.5). Catalysed by 5'/3'-nucleotidase: surE.
  ATP => AMP. ATP + H2O <=> AMP + Diphosphate (R00087, EC 3.6.1.9). Catalysed by nucleoside triphosphate diphosphatase: DRN02_003415.
  GTP => GMP. GTP + H2O <=> GMP + Diphosphate (R00426, EC 3.6.1.9). Catalysed by nucleoside triphosphate diphosphatase: DRN02_003415.
  UTP => UMP. UTP + H2O <=> UMP + Diphosphate (R00662, EC 3.6.1.9, 3.6.1.-). Catalysed by nucleoside triphosphate diphosphatase: DRN02_003415; nucleoside triphosphate pyrophosphatase: maf, DRN02_013535.
  CTP => CMP. CTP + H2O <=> CMP + Diphosphate (R00515, EC 3.6.1.9, 3.6.1.-). Catalysed by nucleoside triphosphate diphosphatase: DRN02_003415; nucleoside triphosphate pyrophosphatase: maf, DRN02_013535.
  XTP => Xanthosine 5'-phosphate. XTP + H2O <=> Xanthosine 5'-phosphate + Diphosphate (R02720, EC 3.6.1.66). Catalysed by XTP/dITP diphosphohydrolase: rdgB (DRN02_008750).
  dIDP <=> dITP. ATP + dIDP <=> ADP + dITP (R03530, EC 2.7.4.6). Catalysed by nucleoside-diphosphate kinase: DRN02_003545.
  dITP => 2'-Deoxyinosine 5'-phosphate. dITP + H2O <=> 2'-Deoxyinosine 5'-phosphate + Diphosphate (R03531, EC 3.6.1.66). Catalysed by XTP/dITP diphosphohydrolase: rdgB.
  2'-Deoxyinosine 5'-phosphate => Deoxyinosine. 2'-Deoxyinosine 5'-phosphate + H2O <=> Deoxyinosine + Orthophosphate (R12958, EC 3.1.3.5). Catalysed by 5'/3'-nucleotidase: surE.
  IDP <=> ITP. ATP + IDP <=> ADP + ITP (R00722, EC 2.7.4.6). Catalysed by nucleoside-diphosphate kinase: DRN02_003545.
  dAMP <=> dADP. ATP + dAMP <=> ADP + dADP (R01547, EC 2.7.4.3). Catalysed by adenylate kinase: DRN02_009010.
  dAMP => Deoxyadenosine. dAMP + H2O <=> Deoxyadenosine + Orthophosphate (R02088, EC 3.1.3.5). Catalysed by 5'/3'-nucleotidase: surE.

Modules complete in this genome
  Adenine ribonucleotide biosynthesis, IMP => ADP,ATP (M00049)
  Guanine ribonucleotide biosynthesis, IMP => GDP,GTP (M00050)
  Pyrimidine ribonucleotide biosynthesis, UMP => UDP/UTP,CDP/CTP (M00052)
  Deoxyribonucleotide biosynthesis, ADP/GDP/CDP/UDP => dATP/dGTP/dCTP/dUTP (M00053)
  Pyrimidine deoxyribonucleotide biosynthesis, UDP => dTTP (M00938)
  Adenine ribonucleotide degradation, AMP => Urate (M00958)
